FNEB7-bin-1 (celawson87/reverseEcology): Pyrimidine metabolism
Organism: an organism or community that the file does not name
30 reactions and 30 genes.
The model file names no subsystems; reactions are grouped by the subsystem or pathway that their identifiers have in BiGG, VMH, KEGG or MetaCyc, so a group may be only a fragment of its pathway.

reaction | equation | compartment | EC | gene rule | PMID
ATP dCDP phosphotransferase | ATP + dCDP <=> ADP + dCTP | cytosol | 2.7.4.6 | FNEB7-bin-1_CDS_1687 | -
dCTP aminohydrolase | H2O + H+ + dCTP => NH3 + dUTP | cytosol | 3.5.4.13 | FNEB7-bin-1_CDS_1501 | -
ATP dUDP phosphotransferase | ATP + dUDP <=> ADP + dUTP | cytosol | 2.7.4.6 | FNEB7-bin-1_CDS_1687 | -
dUTP nucleotidohydrolase | H2O + dUTP => PPi + 2 H+ + dUMP | cytosol | 3.6.1.19, 3.6.1.23 | FNEB7-bin-1_CDS_1793 or FNEB7-bin-1_CDS_1935 | -
ATP:deoxyuridine 5'-phosphotransferase | ATP + Deoxyuridine <=> ADP + H+ + dUMP | cytosol | 2.7.1.21 | FNEB7-bin-1_CDS_2079 | -
dCTP aminohydrolase (dUMP-forming) | 2 H2O + dCTP <=> PPi + NH3 + H+ + dUMP | cytosol | 3.5.4.30 | FNEB7-bin-1_CDS_2499 | -
ATP dUMP phosphotransferase | ATP + H+ + dUMP <=> ADP + dUDP | cytosol | 2.7.4.4, 2.7.4.9 | FNEB7-bin-1_CDS_1920 | -
Cytosine aminohydrolase | H2O + H+ + Cytosine => NH3 + Uracil | cytosol | 3.5.4.1 | FNEB7-bin-1_CDS_2013 | -
uracil hydro lyase adding D ribose 5 phosphatepseudouridine 5 phosphate forming | Uracil + ribose-5-phosphate => H2O + Pseudouridine 5'-phosphate | cytosol | 3.2.-.-, 4.2.1.70 | FNEB7-bin-1_CDS_1649 or (FNEB7-bin-1_CDS_1967 and FNEB7-bin-1_CDS_2625) | -
UMP diphosphate phospho alpha D ribosyltransferase | Uracil + PRPP => PPi + H+ + UMP | cytosol | 2.4.2.9 | FNEB7-bin-1_CDS_1912 and (FNEB7-bin-1_CDS_1912 or FNEB7-bin-1_CDS_2125) | -
ATP UMP phosphotransferase | ATP + H+ + UMP <=> ADP + UDP | cytosol | 2.7.4.14, 2.7.4.22, 2.7.4.4 | FNEB7-bin-1_CDS_2540 or FNEB7-bin-1_CDS_1920 | -
deoxyuridine:orthophosphate 2-deoxy-D-ribosyltransferase | Phosphate + Deoxyuridine <=> Uracil + deoxyribose-1-phosphate | cytosol | 2.4.2.1, 2.4.2.23, 2.4.2.3 | FNEB7-bin-1_CDS_2492 | -
thymidine phosphate deoxy alpha D ribosyltransferase | Phosphate + Thymidine <=> Thymine + deoxyribose-1-phosphate | cytosol | 2.4.2.2, 2.4.2.4 | FNEB7-bin-1_CDS_2498 | -
Orotidine 5 phosphate diphosphate phospho alpha D ribosyl transferase | PRPP + Orotate => PPi + H+ + Orotidylic acid | cytosol | 2.4.2.10 | FNEB7-bin-1_CDS_1541 or FNEB7-bin-1_CDS_2094 | -
orotidine 5 phosphate carboxy lyase UMP forming | H+ + Orotidylic acid => CO2 + UMP | cytosol | 4.1.1.23 | FNEB7-bin-1_CDS_1919 | -
(S)-Dihydroorotate amidohydrolase | H2O + S-Dihydroorotate <=> H+ + N-Carbamoyl-L-aspartate | cytosol | 3.5.2.3 | FNEB7-bin-1_CDS_1914 or FNEB7-bin-1_CDS_1579 | -
5-Methylcytosine aminohydrolase | H2O + H+ + 5-Methylcytosine => NH3 + Thymine | cytosol | 3.5.4.1 | FNEB7-bin-1_CDS_2013 | -
hydrogen carbonate L glutamine amido ligase ADP forming carbamate phosphorylating | H2O + 2 ATP + L-Glutamine + H2CO3 => 2 ADP + Phosphate + L-Glutamate + 2 H+ + Carbamoylphosphate | cytosol | 6.3.5.5 | FNEB7-bin-1_CDS_1916 and FNEB7-bin-1_CDS_1915 | -
Carbamoyl-phosphate:L-aspartate carbamoyltransferase | L-Aspartate + Carbamoylphosphate => Phosphate + H+ + N-Carbamoyl-L-aspartate | cytosol | 2.1.3.2 | FNEB7-bin-1_CDS_1913 | -
ATP:thymidine 5'-phosphotransferase | ATP + Thymidine <=> ADP + H+ + dTMP | cytosol | 2.7.1.21 | FNEB7-bin-1_CDS_2079 | -
ATP:dTMP phosphotransferase | ATP + H+ + dTMP <=> ADP + dTDP | cytosol | 2.7.4.12, 2.7.4.13, 2.7.4.9 | FNEB7-bin-1_CDS_1545 | -
ATP dTDP phosphotransferase | ATP + dTDP <=> ADP + TTP | cytosol | 2.7.4.6 | FNEB7-bin-1_CDS_1687 | -
Deoxycytidine aminohydrolase | H2O + H+ + Deoxycytidine => NH3 + Deoxyuridine | cytosol | 3.5.4.14, 3.5.4.5 | FNEB7-bin-1_CDS_2499 or FNEB7-bin-1_CDS_2229 | -
Cytidine aminohydrolase | H2O + H+ + Cytidine => NH3 + Uridine | cytosol | 3.5.4.5 | FNEB7-bin-1_CDS_2499 or FNEB7-bin-1_CDS_2229 | -
ATP CDP phosphotransferase | ATP + CDP <=> ADP + CTP | cytosol | 2.7.4.6 | FNEB7-bin-1_CDS_1687 | -
UTP:ammonia ligase(ADP-forming) | ATP + NH3 + UTP <=> ADP + Phosphate + CTP + 2 H+ | cytosol | 6.3.4.2 | FNEB7-bin-1_CDS_1973 or FNEB7-bin-1_CDS_2683 | -
CTP aminohydrolase | H2O + CTP + H+ => NH3 + UTP | cytosol | 3.5.4.13 | FNEB7-bin-1_CDS_1501 | -
UTP L glutamine amido ligase ADP forming | H2O + ATP + L-Glutamine + UTP => ADP + Phosphate + L-Glutamate + CTP + 2 H+ | cytosol | 6.3.4.2 | FNEB7-bin-1_CDS_1973 or FNEB7-bin-1_CDS_2683 | -
ATP UDP phosphotransferase | ATP + UDP <=> ADP + UTP | cytosol | 2.7.4.6 | FNEB7-bin-1_CDS_1687 | -
NADPH oxidized thioredoxin oxidoreductase | NADPH + H+ + trdox <=> NADP + trdrd | cytosol | 1.6.4.5, 1.8.1.9 | FNEB7-bin-1_CDS_2603 or FNEB7-bin-1_CDS_1517 | -